Inositol phosphate metabolism in Oceanobacillus picturae strain S1
Subsystem of AGORA 1.03 Oceanobacillus picturae strain S1, a genome-scale metabolic model of Oceanobacillus picturae strain S1. It holds 5 reactions and 4 genes.

- H2O + 1D-myo-inositol 1-phosphate(2-) -> myo-inositol + phosphate in the cytosol. Myo-Inositol 1-Phosphatase (EC 3.1.3.25), encoded by g.242144.CDS.900.
- myo-inositol + NAD+ -> 2-Inosose + H+ + NADH in the cytosol. inositol 2 dehydrogenase (EC 1.1.1.18), encoded by g.242144.CDS.1458 or g.242144.CDS.2586.
- 2-Inosose -> D-2,3-Diketo 4-deoxy-epi-inositol + H2O in the cytosol. 2-Inosose dehydratase (EC 4.2.1.44), encoded by g.242144.CDS.2707.
- H2O + 1D-myo-inositol 3-phosphate(2-) -> myo-inositol + phosphate in the cytosol. Myo-Inositol 3-Phosphatase (EC 3.1.3.25), encoded by g.242144.CDS.900.
- H2O + 1D-myo-inositol 4-phosphate(2-) -> myo-inositol + phosphate in the cytosol. Myo-Inositol 4-Phosphatase (EC 3.1.3.25), encoded by g.242144.CDS.900.

Genes: g.242144.CDS.2707, g.242144.CDS.1458, g.242144.CDS.2586, g.242144.CDS.900